One subsystem of BbigeminaBOND (maureencarey/paradigm), a genome-scale metabolic model of an organism or community that the file does not name: 17 reactions and 18 genes.
The model file names no subsystems; reactions are grouped by the subsystem or pathway that their identifiers have in BiGG, VMH, KEGG or MetaCyc, so a group may be only a fragment of its pathway.

1. 3  5  cyclic nucleotide phosphodiesterase
   3 5 Cyclic CMP + H2O => CMP + H+  (cytosol)
   Genes: BBBOND_0107670-t26_1-p1
   MetaNetX MNXR102424

2. Aspartate carbamoyltransferase, EC 2.1.3.2
   L-Aspartate + Carbamoyl phosphate => N-Carbamoyl-L-aspartate + H+ + Phosphate  (cytosol)
   Genes: BBBOND_0207970-t26_1-p1 or BBBOND_0311560-t26_1-p1
   Rhea 20016, 20015; KEGG R01397; MetaNetX MNXR96080

3. CTP synthase (glutamine), EC 6.3.4.2
   ATP + L-Glutamine + H2O + UTP => ADP + CTP + L-Glutamate + 2 H+ + Phosphate  (cytosol)
   Genes: BBBOND_0104960-t26_1-p1
   Rhea 26428, 26426; KEGG R00573; MetaNetX MNXR96945

4. Dihydoorotic acid dehydrogenase (quinone8)
   (S)-Dihydroorotate + Ubiquinone-8 => Orotate + Ubiquinol-8  (cytosol)
   Genes: BBBOND_0103050-t26_1-p1
   Rhea 28689, 28688; MetaNetX MNXR97418

5. 3  5  cyclic nucleotide phosphodiesterase
   3 5 Cyclic IMP + H2O => H+ + IMP  (cytosol)
   Genes: BBBOND_0107670-t26_1-p1
   MetaNetX MNXR102423

6. IMP dehydrogenase, EC 1.1.1.205
   H2O + IMP + NAD+ => H+ + NADH + Xanthosine 5'-phosphate  (cytosol)
   Genes: BBBOND_0209170-t26_1-p1 or BBBOND_0401280-t26_1-p1
   Rhea 11709, 11711; KEGG R01130; MetaNetX MNXR100830

7. GMP synthase, EC 6.3.5.2
   ATP + L-Glutamine + H2O + Xanthosine 5'-phosphate => AMP + L-Glutamate + GMP + 2 H+ + Diphosphate  (cytosol)
   Genes: BBBOND_0106630-t26_1-p1
   Rhea 11680, 11682; KEGG R01231; MetaNetX MNXR100384

8. GMP reductase, EC 1.7.1.7
   GMP + 2 H+ + NADPH => IMP + NADP+ + Ammonium  (cytosol)
   Genes: BBBOND_0209170-t26_1-p1
   Rhea 17185, 17186; KEGG R01134; MetaNetX MNXR100382

9. Adenylosuccinate synthase, EC 6.3.4.4
   L-Aspartate + GTP + IMP => N6-(1,2-Dicarboxyethyl)-AMP + GDP + 2 H+ + Phosphate  (cytosol)
   Genes: BBBOND_0105340-t26_1-p1
   Rhea 15756, 15753; KEGG R01135; MetaNetX MNXR95495

10. Adenylsuccinate lyase, EC 4.3.2.2
   N6-(1,2-Dicarboxyethyl)-AMP => AMP + Fumarate  (cytosol)
   Genes: BBBOND_0302130-t26_1-p1
   Rhea 16854, 16853; KEGG R01083; MetaNetX MNXR95493

11. Guanylate kinase  GMPdATP, EC 2.7.4.8
   DATP + GMP => DADP + GDP  (cytosol)
   Genes: BBBOND_0103970-t26_1-p1
   MetaNetX MNXR100145

12. Adenylosuccinate lyase, EC 4.3.2.2
   (S)-2-[5-Amino-1-(5-phospho-D-ribosyl)imidazole-4-carboxamido]succinate => 5-Amino-1-(5-Phospho-D-ribosyl)imidazole-4-carboxamide + Fumarate  (cytosol)
   Genes: BBBOND_0302130-t26_1-p1
   MetaNetX MNXR95494

13. Dihydroorotic acid (menaquinone-8)
   (S)-Dihydroorotate + Menaquinone 8 => Menaquinol 8 + Orotate  (cytosol)
   Genes: BBBOND_0103050-t26_1-p1
   Rhea 29200, 29202; MetaNetX MNXR97421

14. Dihydroorotase, EC 3.5.2.3
   (S)-Dihydroorotate + H2O => N-Carbamoyl-L-aspartate + H+  (cytosol)
   Genes: BBBOND_0311560-t26_1-p1 or BBBOND_0313430-t26_1-p1
   Rhea 24298, 24297; KEGG R01993; MetaNetX MNXR97428

15. Orotate phosphoribosyltransferase, EC 2.4.2.10
   Orotidine 5'-phosphate + Diphosphate => Orotate + 5-Phospho-alpha-D-ribose 1-diphosphate  (cytosol)
   Genes: BBBOND_0403460-t26_1-p1
   Rhea 10382, 10380; KEGG R01870; MetaNetX MNXR102231

16. 3  5  cyclic nucleotide phosphodiesterase, EC 3.1.4.17
   3 5 Cyclic dAMP + H2O => DAMP + H+  (cytosol)
   Genes: BBBOND_0107670-t26_1-p1
   MetaNetX MNXR102422

17. YUMP synthetase
   Alpha-D-Ribose 5-phosphate + Uracil => H2O + Pseudouridine 5 phosphate C9H11N2O9P  (cytosol)
   Genes: BBBOND_0104780-t26_1-p1 or BBBOND_0110500-t26_1-p1 or BBBOND_0203190-t26_1-p1 or BBBOND_0308700-t26_1-p1 or BBBOND_0309000-t26_1-p1
   MetaNetX MNXR103310

Genes: BBBOND_0209170-t26_1-p1, BBBOND_0401280-t26_1-p1, BBBOND_0107670-t26_1-p1, BBBOND_0302130-t26_1-p1, BBBOND_0207970-t26_1-p1, BBBOND_0311560-t26_1-p1, BBBOND_0104960-t26_1-p1, BBBOND_0103970-t26_1-p1, BBBOND_0105340-t26_1-p1, BBBOND_0103050-t26_1-p1, BBBOND_0106630-t26_1-p1, BBBOND_0313430-t26_1-p1, BBBOND_0403460-t26_1-p1, BBBOND_0104780-t26_1-p1, BBBOND_0110500-t26_1-p1, BBBOND_0203190-t26_1-p1, BBBOND_0308700-t26_1-p1, BBBOND_0309000-t26_1-p1

Subsystem: Purine and Pyrimidine Biosynthesis